ModelinRefCondition_f6p_c (bgoli/cbmpy-dev): Fructose and mannose metabolism
Organism: an organism or community that the file does not name
3 reactions.
The model file names no subsystems; reactions are grouped by the subsystem or pathway that their identifiers have in BiGG, VMH, KEGG or MetaCyc, so a group may be only a fragment of its pathway.

1. GDP-L-fucose synthase, EC 1.1.1.271
   H+ + Nicotinamide adenine dinucleotide phosphate - reduced + GDP-4-dehydro-6-deoxy-D-mannose → Nicotinamide adenine dinucleotide phosphate + GDP-L-fucose  (cytosol)

2. D-Fructose 1-phosphate D-glyceraldehyde-3-phosphate-lyase, EC 4.1.2.13
   D-Fructose 1-phosphate ⇌ D-Glyceraldehyde + Dihydroxyacetone phosphate  (cytosol)

3. mannose-1-phosphate guanylyltransferase, EC 2.7.7.13
   H+ + GTP + D-Mannose 1-phosphate → Diphosphate + GDP-D-mannose  (cytosol)